463025.4 (emmamglass/ProbioticsAndWomensHealth): Fluorobenzoate degradation
Organism: Bordetella bronchialis
8 reactions and 5 genes.
The model file names no subsystems; reactions are grouped by the subsystem or pathway that their identifiers have in BiGG, VMH, KEGG or MetaCyc, so a group may be only a fragment of its pathway.
The model names genes by KEGG entries, such as hoh:Hoch_5279. These are probably homologs, not this organism's own genes.

1. 4-fluorobenzoate,NADH:oxygen oxidoreductase (1,2-hydroxylating) (rxn07898_c), EC 1.14.12.10
   4-Fluorobenzoate + NADH + O2 + H+ <=> 4-Fluorocyclohexadiene-cis,cis-1,2-diol-1-carboxylate + NAD  (cytosol)
   Genes: hoh:Hoch_5279

2. 2-fluorobenzoate,NADH:oxygen oxidoreductase (1,2-hydroxylating) (rxn07889_c), EC 1.14.12.10
   2-Fluorobenzoate + NADH + O2 + H+ <=> 2-Fluorocyclohexadiene-cis,cis-1,2-diol-1-carboxylate + NAD  (cytosol)
   Genes: hoh:Hoch_5279

3. 3-fluorobenzoate,NADH:oxygen oxidoreductase (1,2-hydroxylating) (rxn07896_c), EC 1.14.12.10
   3-Fluorobenzoate + NADH + O2 + H+ <=> 3-Fluorocyclohexadiene-cis,cis-1,2-diol-1-carboxylate + NAD  (cytosol)
   Genes: hoh:Hoch_5279

4. 2-fluorobenzoate,NADH:oxygen oxidoreductase (1,2-hydroxylating) (rxn07890_c), EC 1.14.12.10
   NADH + O2 + H+ + 2-Fluorobenzoate <=> 6-Fluorocyclohexadiene-cis,cis-1,2-diol-1-carboxylate + NAD  (cytosol)
   Genes: hoh:Hoch_5279

5. 3-fluorobenzoate,NADH:oxygen oxidoreductase (1,2-hydroxylating) (rxn07897_c), EC 1.14.12.10
   NADH + O2 + H+ + 3-Fluorobenzoate <=> 5-Fluorocyclohexadiene-cis,cis-1,2-diol-1-carboxylate + NAD  (cytosol)
   Genes: hoh:Hoch_5279

6. 5-fluoromuconolactone lactonohydrolase (rxn07908_c), EC 3.1.1.45
   5-Fluoromuconolactone + H2O <=> F- + 2 H+ + Maleylacetate  (cytosol)
   Genes: dsu:Dsui_0436 or bbro:BAU06_17305 or bbro:BAU06_21755

7. 4-fluoromuconolactone lactonohydrolase (rxn07909_c), EC 3.1.1.45
   4-Fluoromuconolactone + H2O <=> 2 H+ + F- + Maleylacetate  (cytosol)
   Genes: dsu:Dsui_0436 or bbro:BAU06_17305 or bbro:BAU06_21755

8. 2-maleylacetate:NAD+ oxidoreductase (rxn07595_c), EC 1.3.1.32
   2-Bromomaleylacetate + NADH <=> NAD + HBr + Maleylacetate  (cytosol)
   Genes: boh:AKI39_00080

Genes: hoh:Hoch_5279, dsu:Dsui_0436, bbro:BAU06_17305, bbro:BAU06_21755, boh:AKI39_00080